A KEGG organism pathway
Organism: Acinetobacter baumannii BJAB0715 (Prokaryotes > Bacteria > other Gammaproteobacteria > Acinetobacter)
Genes are placed on KEGG's reference pathway by orthology. The organism may not use every step.

Reactions
Urea => CO2. Urea + H2O <=> CO2 + 2 Ammonia (R00131, EC 3.5.1.5). Catalysed by urease subunit alpha: BJAB0715_01128; urease subunit beta: BJAB0715_01127; urease subunit gamma: BJAB0715_01126.
Urea => Urea-1-carboxylate. ATP + Urea + HCO3- <=> ADP + Orthophosphate + Urea-1-carboxylate (R00774, EC 6.3.4.6). Catalysed by urea/guanidine carboxylase: BJAB0715_01455.
Urea-1-carboxylate => CO2. Urea-1-carboxylate + H2O <=> 2 CO2 + 2 Ammonia (R00005, EC 3.5.1.54). Catalysed by allophanate hydrolase: BJAB0715_01461.
Urea => HCO3-. Urea + 2 H2O <=> HCO3- + 2 Ammonia (R13420, EC 3.5.1.5). Catalysed by urease subunit alpha: BJAB0715_01128; urease subunit beta: BJAB0715_01127; urease subunit gamma: BJAB0715_01126.
ATP + Guanidine + HCO3- <=> ADP + Orthophosphate + Carboxyguanidine (R13626, EC 6.3.4.26). Catalysed by urea/guanidine carboxylase: BJAB0715_01455.
Carboxyguanidine + H2O <=> Urea-1-carboxylate + Ammonia (R13628, EC 3.5.1.140). Catalysed by carboxyguanidine deiminase: BJAB0715_01453; carboxyguanidine deiminase: BJAB0715_01454.

Name of this pathway: Atrazine degradation - Acinetobacter baumannii BJAB0715
KEGG pathway abab00791
Class: Metabolism > Xenobiotics biodegradation and metabolism
